Folate biosynthesis - Lachnospiraceae bacterium JLR.KK008
KEGG pathway lbp00790
Organism: Lachnospiraceae bacterium JLR.KK008 (Prokaryotes > Bacteria > Clostridia > unclassified Lachnospiraceae)
The steps and any description are KEGG's general ones. This genome's genes are matched to them by orthology.
Only part of this genome's gene assignments is listed here.
Class: Metabolism > Metabolism of cofactors and vitamins

Reactions
- GTP => Formamidopyrimidine nucleoside triphosphate. GTP + H2O <=> Formamidopyrimidine nucleoside triphosphate (R00428, EC 3.5.4.16). Catalysed by GTP cyclohydrolase IA: folE (V1224_06855).
- Formamidopyrimidine nucleoside triphosphate => 2,5-Diaminopyrimidine nucleoside triphosphate. Formamidopyrimidine nucleoside triphosphate + H2O <=> 2,5-Diaminopyrimidine nucleoside triphosphate + Formate (R05046, EC 3.5.4.16). Catalysed by GTP cyclohydrolase IA: folE.
- 2,5-Diaminopyrimidine nucleoside triphosphate <=> 2,5-Diamino-6-(5'-triphosphoryl-3',4'-trihydroxy-2'-oxopentyl)-amino-4-oxopyrimidine (R05048, EC 3.5.4.16). Catalysed by GTP cyclohydrolase IA: folE.
- 2,5-Diamino-6-(5'-triphosphoryl-3',4'-trihydroxy-2'-oxopentyl)-amino-4-oxopyrimidine => 7,8-Dihydroneopterin 3'-triphosphate. 7,8-Dihydroneopterin 3'-triphosphate + H2O <=> 2,5-Diamino-6-(5'-triphosphoryl-3',4'-trihydroxy-2'-oxopentyl)-amino-4-oxopyrimidine (R04639, EC 3.5.4.16). Catalysed by GTP cyclohydrolase IA: folE.
- 6-(Hydroxymethyl)-7,8-dihydropterin => Dihydropteroate. 6-(Hydroxymethyl)-7,8-dihydropterin + 4-Aminobenzoate <=> Dihydropteroate + H2O (R03066, EC 2.5.1.15). Catalysed by dihydropteroate synthase: folP (V1224_06865).
- 6-Hydroxymethyl-7,8-dihydropterin diphosphate => Dihydropteroate. 6-Hydroxymethyl-7,8-dihydropterin diphosphate + 4-Aminobenzoate <=> Diphosphate + Dihydropteroate (R03067, EC 2.5.1.15). Catalysed by dihydropteroate synthase: folP.
- Dihydropteroate => Dihydrofolate. ATP + Dihydropteroate + L-Glutamate <=> ADP + Orthophosphate + Dihydrofolate (R02237, EC 6.3.2.12, 6.3.2.17). Catalysed by dihydrofolate synthase / folylpolyglutamate synthase: V1224_12160.
- Tetrahydrofolate <=> THF-L-glutamate. ATP + Tetrahydrofolate + L-Glutamate <=> ADP + Orthophosphate + THF-L-glutamate (R00942, EC 6.3.2.17). Catalysed by dihydrofolate synthase / folylpolyglutamate synthase: V1224_12160.
- THF-polyglutamate <=> THF-polyglutamate. ATP + THF-polyglutamate(n) + L-Glutamate <=> ADP + Orthophosphate + THF-polyglutamate(n+1) (R04241, EC 6.3.2.17). Catalysed by dihydrofolate synthase / folylpolyglutamate synthase: V1224_12160.
